L-tyrosine biosynthesis I in an organism or community that the file does not name
Subsystem of bin_022 (David-Lee86/min-com-choc), a genome-scale metabolic model of an organism or community that the file does not name. It holds 3 reactions and 7 genes.

1. Chorismate pyruvatemutase
   chorismate → prephenate  (cytosol)

2. Prephenate:NAD+ oxidoreductase(decarboxylating)
   prephenate + NAD+ → 3-(4-hydroxyphenyl)pyruvate + CO2 + NADH  (cytosol)
   Genes: (bin_022_contig102_68654_69046_+) or (bin_022_contig102_68449_68583_+)

3. L-Tyrosine:2-oxoglutarate aminotransferase
   L-tyrosine + 2-oxoglutarate ⇌ 3-(4-hydroxyphenyl)pyruvate + L-glutamate  (cytosol)
   Genes: (bin_022_contig46_29867_31069_+) or (bin_022_contig61_84969_85574_-) or (bin_022_contig61_85618_86181_-) or (bin_022_contig61_86178_86303_-) or (bin_022_contig61_86449_87384_-)